A KEGG organism pathway
Organism: Rhodococcus sp. M8-33 (Prokaryotes > Bacteria > Actinomycetota > Rhodococcus)
The steps and any description are KEGG's general ones. This genome's genes are matched to them by orthology.
Only part of this genome's gene assignments is listed here.

Reactions:
Chorismate <=> Isochorismate (R01717, EC 5.4.4.2). Catalysed by isochorismate synthase: QWW98_22215.
Isochorismate => 2-Succinyl-5-enolpyruvyl-6-hydroxy-3-cyclohexene-1-carboxylate. Isochorismate + 2-Oxoglutarate <=> 2-Succinyl-5-enolpyruvyl-6-hydroxy-3-cyclohexene-1-carboxylate + CO2 (R08165, EC 2.2.1.9). Catalysed by 2-succinyl-5-enolpyruvyl-6-hydroxy-3-cyclohexene-1-carboxylate synthase: menD (QWW98_08825).
2-Succinylbenzoate => 2-Succinylbenzoyl-CoA. ATP + 2-Succinylbenzoate + CoA <=> AMP + Diphosphate + 2-Succinylbenzoyl-CoA (R04030, EC 6.2.1.26). Catalysed by o-succinylbenzoate---CoA ligase: menE (QWW98_08915).

Name of this pathway: Ubiquinone and other terpenoid-quinone biosynthesis - Rhodococcus sp. M8-33
KEGG pathway rhoq00130
Class: Metabolism > Metabolism of cofactors and vitamins
